Limonene and pinene degradation in Listeria monocytogenes serotype 4b str. 10-0809
Subsystem of 1196162.3 (emmamglass/PATHGENN), a genome-scale metabolic model of Listeria monocytogenes serotype 4b str. 10-0809. It holds 6 reactions and 5 genes.
The model file names no subsystems; reactions are grouped by the subsystem or pathway that their identifiers have in BiGG, VMH, KEGG or MetaCyc, so a group may be only a fragment of its pathway.
The model names genes by KEGG entries, such as brc:BCCGELA001_30945. These are probably homologs, not this organism's own genes.

1. limonene,NADPH:oxygen oxidoreductase, EC 1.14.13.107
   (+)-Limonene + NADPH + O2 + H+ => Limonene oxide + H2O + NADP  (cytosol)
   Genes: mthn:4412656_02907

2. (S)-limonene,NADH:oxygen oxidoreductase, EC 1.14.13.107
   Limonene + NADH + O2 + H+ => (4S)-Limonene-1,2-epoxide + H2O + NAD  (cytosol)
   Genes: mthn:4412656_02907

3. Limonene 1,2-Monooxygenase, EC 1.14.13.107
   NADH + O2 + H+ + (+)-Limonene => H2O + NAD + Limonene oxide  (cytosol)
   Genes: mthn:4412656_02907

4. (S)-limonene,NADPH:oxygen oxidoreductase, EC 1.14.13.107
   NADPH + O2 + H+ + Limonene => H2O + NADP + (4S)-Limonene-1,2-epoxide  (cytosol)
   Genes: mthn:4412656_02907

5. Perillyl-alcohol:NAD+ oxidoreductase, EC 1.1.1.144
   Perillyl alcohol + NAD <=> Perillaldehyde + NADH + H+  (cytosol)
   Genes: ag:AAC25032

6. 4-isopropenyl-7-methyloxepan-2-one lactonohydrolase, EC 3.1.1.83
   (4S,7R)-4-Isopropenyl-7-methyl-2-oxo-oxepanone + H2O => (3S)-6-Hydroxy-3-isopropenyl-heptanoate + H+  (cytosol)
   Genes: brc:BCCGELA001_30945 or dsu:Dsui_1821 or lmoi:VV02_16325

Genes: mthn:4412656_02907, ag:AAC25032, brc:BCCGELA001_30945, dsu:Dsui_1821, lmoi:VV02_16325